Naphthalene degradation in Acinetobacter baumannii 3990
Subsystem of AGORA2 Acinetobacter baumannii 3990, a genome-scale metabolic model of Acinetobacter baumannii 3990, version 2.01. It holds 4 reactions and 2 genes.

reaction | equation | compartment | EC | gene rule | PMID
HSNOOX: salicylate,NADH:oxygen oxidoreductase | 4-Hydroxymethylsalicylate + 2 proton + Nicotinamide adenine dinucleotide - reduced + O2 => 4-Hydroxymethylcatechol + Carbon dioxide + Water + Nicotinamide adenine dinucleotide | cytosol | 1.14.13.1 | AB3990_RS0108840 | -
MCREAOOX: salicylate,NADH:oxygen oxidoreductase | 2 proton + m-Cresotic acid + Nicotinamide adenine dinucleotide - reduced + O2 => 4-Methylcatechol + Carbon dioxide + Water + Nicotinamide adenine dinucleotide | cytosol | 1.14.13.1 | AB3990_RS0108840 | -
SNCOAT: Acetyl-CoA:acetoacetyl-CoA transferase, alpha subunit (EC 2.8.3.8) | Naphthyl-2-methyl-succinic acid + Succinyl-CoA <=> Naphthyl-2-methyl-succinyl-CoA + Succinate | cytosol | 2.8.3.- | AB3990_RS0102460 and unknown gene | -
SNOOX: salicylate,NADH:oxygen oxidoreductase | 3-Methylsalicylate + 2 proton + Nicotinamide adenine dinucleotide - reduced + O2 => 3-Methylcatechol + Carbon dioxide + Water + Nicotinamide adenine dinucleotide | cytosol | 1.14.13.1 | AB3990_RS0108840 | -